Citric acid cycle in Bifidobacterium longum NCC2705
Subsystem of AGORA 1.03 Bifidobacterium longum NCC2705, a genome-scale metabolic model of Bifidobacterium longum NCC2705. It holds 16 reactions and 7 genes.

1. Aconitase (ACONT), EC 4.2.1.3
   Citrate ⇌ Isocitrate  (cytosol)
   Genes: 206672.9.peg.255

2. aconitase (half-reaction B, Isocitrate hydro-lyase) (ACONTb), EC 4.2.1.3
   cis-Aconitate + H2O ⇌ Isocitrate  (cytosol)
   Genes: 206672.9.peg.255

3. Isocitrate Dehydrogenase (NADP) (ICDHy)
   Isocitrate + NADP+ → 2-Oxoglutarate + CO2 + NADPH  (cytosol)
   Genes: 206672.9.peg.370

4. aconitase (half-reaction A, Citrate hydro-lyase) (ACONTa), EC 4.2.1.3
   Citrate ⇌ cis-Aconitate + H2O  (cytosol)
   Genes: 206672.9.peg.255

5. Oxaloacetate synthase, reversible (OAASr)
   Citrate + CoA + H+ ⇌ Acetyl-CoA + H2O + Oxaloacetate  (cytosol)
   Genes: 206672.9.peg.1789

6. Malate Dehydrogenase (MDH), EC 1.1.1.299, 1.1.1.37
   (S)-malate(2-) + NAD+ ⇌ H+ + NADH + Oxaloacetate  (cytosol)

7. phosphoenolpyruvate carboxykinase (PPCK), EC 4.1.1.49
   ATP + Oxaloacetate → ADP + CO2 + Phosphoenolpyruvate  (cytosol)

8. succinate dehyrdogenase (SUCD4)
   FADH2 + Ubiquinone-8 ⇌ FAD + Ubiquinol-8  (cytosol)

9. fumarate reductase (FRD2)
   Fumarate + Menaquinol 8 → Menaquinone 8 + Succinate  (cytosol)

10. succinate dehydrogenase (irreversible) (menaquinone8) (SUCDimq)
   Menaquinone 8 + Succinate → Fumarate + Menaquinol 8  (cytosol)
   Genes: 206672.9.peg.640 and 206672.9.peg.641

11. fumarate reductase (FRD3), EC 1.3.99.1
   2-Demethylmenaquinol 8 + Fumarate → 2-Demethylmenaquinone 8 + Succinate  (cytosol)

12. succinate dehydrogenase (SUCD1), EC 1.3.5.1
   FAD + Succinate ⇌ FADH2 + Fumarate  (cytosol)

13. fumarate reductase (FRD7)
   Fumarate + Ubiquinol-8 → Ubiquinone-8 + Succinate  (cytosol)

14. succinate dehydrogenase (irreversible) (SUCDi)
   Ubiquinone-8 + Succinate → Fumarate + Ubiquinol-8  (cytosol)
   Genes: 206672.9.peg.640 and 206672.9.peg.641

15. Fumarase (FUM), EC 4.2.1.2
   Fumarate + H2O ⇌ (S)-malate(2-)  (cytosol)

16. succinyl-CoA synthetase (ADP-forming) (SUCOAS), EC 6.2.1.5
   ATP + CoA + Succinate ⇌ ADP + phosphate + Succinyl-CoA  (cytosol)
   Genes: 206672.9.peg.429 and 206672.9.peg.430

Genes: 206672.9.peg.255, 206672.9.peg.370, 206672.9.peg.1789, 206672.9.peg.640, 206672.9.peg.641, 206672.9.peg.429, 206672.9.peg.430